727.972 (emmamglass/Bacterial_Pathogens_GENRE_Database): Fatty acid biosynthesis
Organism: Haemophilus influenzae
43 reactions and 13 genes.
The model file names no subsystems; reactions are grouped by the subsystem or pathway that their identifiers have in BiGG, VMH, KEGG or MetaCyc, so a group may be only a fragment of its pathway.
The model names genes by KEGG entries, such as hin:HI0406. These are probably homologs, not this organism's own genes.

reaction | equation | compartment | EC | gene rule | PMID
ACCOACr | Acetyl-CoA + ATP + H2CO3 => Malonyl-CoA + ADP + Phosphate + H+ | cytosol | 6.4.1.2 | hin:HI0406 or hif:HIBPF_12760 or hin:HI1260 or hif:HIBPF_12770 | -
FabD | H+ + Malonyl-CoA + ACP <=> CoA + Malonyl-acyl-carrierprotein- | cytosol | 2.3.1.39, 2.3.1.85, 2.3.1.86 | hiq:CGSHiGG_03375 | -
3-oxo-hexanoyl-[acyl-carrier protein] synthase | Butyryl-ACP + Malonyl-acyl-carrierprotein- <=> CO2 + 3-Oxohexanoyl-[acp] + ACP | cytosol | 2.3.1.179, 2.3.1.180, 2.3.1.41 | hin:HI1533 | -
3-Hydroxyhexanoyl-[Acyl-Carrier Protein] Reductase | D-3-Hydroxyhexanoyl-[acp] + NADP <=> 3-Oxohexanoyl-[acp] + NADPH | cytosol | 1.1.1.100, 2.3.1.85, 2.3.1.86 | hit:NTHI0244 | -
3-oxoacyl-[acyl-carrier-protein] synthase | Myristoyl-ACP + Malonyl-acyl-carrierprotein- <=> CO2 + 3-oxohexadecanoyl-acp + ACP | cytosol | 2.3.1.179, 2.3.1.180, 2.3.1.41 | hin:HI1533 | -
(3R)-3-Hydroxypalmitoyl-[acyl-carrier-protein]:NADP+ oxidoreductase | R-3-hydroxypalmitoyl-acyl-carrierprotein- + NADP + 2 H+ <=> 3-oxohexadecanoyl-acp + NADPH | cytosol | 1.1.1.100, 2.3.1.85, 2.3.1.86 | hit:NTHI0244 | -
3-oxo-decanoyl-[acyl-carrier protein] synthase | Octanoyl-ACP + Malonyl-acyl-carrierprotein- <=> CO2 + 3-oxodecanoyl-acp + ACP | cytosol | 2.3.1.179, 2.3.1.180, 2.3.1.41 | hin:HI1533 | -
(3R)-3-Hydroxydecanoyl-[acyl-carrier-protein]:NADP+ oxidoreductase | (R)-3-Hydroxydecanoyl-[acyl-carrier protein] + NADP <=> 3-oxodecanoyl-acp + NADPH + H+ | cytosol | 1.1.1.100, 2.3.1.85, 2.3.1.86 | hit:NTHI0244 | -
Beta-Ketoacyl-Acp Synthetase | Dodecanoyl-ACP + Malonyl-acyl-carrierprotein- <=> CO2 + 3-oxotetradecanoyl-acp + ACP | cytosol | 2.3.1.179, 2.3.1.180, 2.3.1.41 | hin:HI1533 | -
3-Oxo-Meristoyl-[Acyl-Carrier Protein] Reductase | NADP + HMA <=> 3-oxotetradecanoyl-acp + NADPH | cytosol | 1.1.1.100, 2.3.1.85, 2.3.1.86 | hit:NTHI0244 | -
3-oxo-octanoyl-[acyl-carrier protein] synthase | Hexanoyl-ACP + H+ + Malonyl-acyl-carrierprotein- <=> CO2 + 3-oxooctanoyl-acp + ACP | cytosol | 2.3.1.179, 2.3.1.180, 2.3.1.41 | hin:HI1533 | -
(3R)-3-Hydroxyoctanoyl-[acyl-carrier-protein]:NADP+ oxidoreductase | (R)-3-Hydroxyoctanoyl-[acyl-carrier protein] + NADP <=> 3-oxooctanoyl-acp + NADPH + H+ | cytosol | 1.1.1.100, 2.3.1.85, 2.3.1.86 | hit:NTHI0244 | -
Acetoacetyl-[Acyl-Carrier Protein] Synthase | Acetyl-ACP + Malonyl-acyl-carrierprotein- <=> CO2 + Acetoacetyl-ACP + ACP | cytosol | 2.3.1.179, 2.3.1.180, 2.3.1.41 | hin:HI1533 | -
(3R)-3-Hydroxybutanoyl-[acyl-carrier protein]:NADP+ oxidoreductase | (R)-3-Hydroxybutanoyl-[acyl-carrier protein] + NADP <=> Acetoacetyl-ACP + NADPH | cytosol | 1.1.1.100, 2.3.1.85, 2.3.1.86 | hit:NTHI0244 | -
3-oxo-dodecanoyl-[acyl-carrier protein] synthase | Decanoyl-ACP + Malonyl-acyl-carrierprotein- <=> CO2 + 3-oxododecanoyl-acp + ACP | cytosol | 2.3.1.179, 2.3.1.180, 2.3.1.41 | hin:HI1533 | -
3-Oxo-Dodecanoyl-[Acyl-Carrier Protein] Reductase | D-3-Hydroxydodecanoyl-[acp] + NADP <=> 3-oxododecanoyl-acp + NADPH | cytosol | 1.1.1.100, 2.3.1.85, 2.3.1.86 | hit:NTHI0244 | -
3-Oxoacyl-[Acyl-Carrier-Protein] Synthase Homolog | hexadecanoyl-acp + H+ + Malonyl-acyl-carrierprotein- <=> CO2 + ACP + 3-Oxostearoyl-[acp] | cytosol | 2.3.1.-, 2.3.1.179, 2.3.1.41 | hin:HI1533 | -
3-oxoacyl-[acyl-carrier-protein] reductase | 3-Oxostearoyl-[acp] + NADPH + H+ <=> 3-Hydroxystearoyl-[acp] + NADP | cytosol | 1.1.1.100 | hit:NTHI0244 | -
3-Hydroxyacyl-Thioester Dehydratase | 3-Hydroxystearoyl-[acp] <=> (2E)-Octadecenoyl-[acp] + H2O | cytosol | 4.2.1.- | hin:HI1062 | -
Trans-Octadec-2-Enoyl-[Acyl-Carrier-Protein] Reductase | Stearoyl-[acyl-carrier protein] + NAD <=> NADH + H+ + (2E)-Octadecenoyl-[acp] | cytosol | 1.3.1.-, 1.3.1.9 | hiu:HIB_19080 | -
Fatty-Acid Synthase | (R)-3-Hydroxyoctanoyl-[acyl-carrier protein] <=> (2E)-Octenoyl-[acp] + H2O | cytosol | 2.3.1.85, 2.3.1.86, 4.2.1.58 | hin:HI1325 or hin:HI1062 | -
Enoyl-[Acyl-Carrier-Protein] Reductase (Nadph) (N-C8:0) | NADPH + H+ + (2E)-Octenoyl-[acp] <=> NADP + Octanoyl-ACP | cytosol | 1.3.1.10, 1.3.1.39, 2.3.1.85 | hiu:HIB_19080 | -
Trans Oct-2-Enoyl-[Acp] Reductase | NAD + Octanoyl-ACP <=> NADH + H+ + (2E)-Octenoyl-[acp] | cytosol | 1.3.1.9, 2.3.1.86 | hiu:HIB_19080 | -
Fatty-Acid Synthase | D-3-Hydroxyhexanoyl-[acp] <=> (2E)-Hexenoyl-[acp] + H2O | cytosol | 2.3.1.85, 2.3.1.86, 4.2.1.58 | hin:HI1325 or hin:HI1062 | -
Enoyl-[Acyl-Carrier-Protein] Reductase (Nadph) (N-C6:0) | NADPH + H+ + (2E)-Hexenoyl-[acp] <=> NADP + Hexanoyl-ACP | cytosol | 1.3.1.10, 1.3.1.39, 2.3.1.85 | hiu:HIB_19080 | -
Trans Hex-2-Enoyl-[Acp]-Reductase | NAD + Hexanoyl-ACP <=> NADH + H+ + (2E)-Hexenoyl-[acp] | cytosol | 1.3.1.9, 2.3.1.86 | hiu:HIB_19080 | -
Fatty-Acid Synthase | (R)-3-Hydroxydecanoyl-[acyl-carrier protein] <=> H2O + H+ + (2E)-Decenoyl-[acp] | cytosol | 2.3.1.85, 2.3.1.86, 4.2.1.58 | hin:HI1325 or hin:HI1062 | -
decenoyl-[acyl-carrier-protein] delta2-trans-delta3-cis-isomerase | (2E)-Decenoyl-[acp] <=> cis-3-Decenoyl-[acyl-carrier protein] | cytosol | 5.3.3.14 | hin:HI1325 | -
2enoyl-acp reductase (c10:0) | NAD + Decanoyl-ACP <=> NADH + 2 H+ + (2E)-Decenoyl-[acp] | cytosol | 1.3.1.9, 2.3.1.86 | hiu:HIB_19080 | -
Enoyl-[Acyl-Carrier-Protein] Reductase (Nadph) (N-C10:0) | NADPH + 2 H+ + (2E)-Decenoyl-[acp] <=> NADP + Decanoyl-ACP | cytosol | 1.3.1.10, 2.3.1.85 | hiu:HIB_19080 | -
Crotonoyl-[Acyl-Carrier-Protein] Hydratase | (R)-3-Hydroxybutanoyl-[acyl-carrier protein] <=> But-2-enoyl-[acyl-carrier protein] + H2O | cytosol | 4.2.1.58 | hin:HI1325 or hin:HI1062 | -
2enoyl-acp reductase (c4:0) | NAD + Butyryl-ACP <=> NADH + 2 H+ + But-2-enoyl-[acyl-carrier protein] | cytosol | 1.3.1.9, 2.3.1.86 | hiu:HIB_19080 | -
Enoyl-[Acyl-Carrier-Protein] Reductase (Nadph) (N-C4:0) | NADPH + 2 H+ + But-2-enoyl-[acyl-carrier protein] <=> NADP + Butyryl-ACP | cytosol | 1.3.1.10 | hiu:HIB_19080 | -
Fatty-Acid Synthase | D-3-Hydroxydodecanoyl-[acp] <=> (2E)-Dodecenoyl-[acp] + H2O | cytosol | 2.3.1.85, 2.3.1.86, 4.2.1.58 | hin:HI1325 or hin:HI1062 | -
Trans Dodec-2-Enoyl-[Acp] Reductase | NAD + Dodecanoyl-ACP <=> NADH + 2 H+ + (2E)-Dodecenoyl-[acp] | cytosol | 1.3.1.9, 2.3.1.86 | hiu:HIB_19080 | -
Enoyl-[Acyl-Carrier-Protein] Reductase (Nadph) (N-C12:0) | NADPH + 2 H+ + (2E)-Dodecenoyl-[acp] <=> NADP + Dodecanoyl-ACP | cytosol | 1.3.1.10, 1.3.1.39, 2.3.1.85 | hiu:HIB_19080 | -
Fatty-Acid Synthase | HMA <=> (2E)-Tetradecenoyl-[acp] + H2O | cytosol | 2.3.1.85, 2.3.1.86, 4.2.1.59 | hin:HI1325 or hin:HI1062 | -
C-acyltransferase(decarboxylating, oxoacyl- and enoyl-reducing) | NAD + Myristoyl-ACP <=> NADH + 2 H+ + (2E)-Tetradecenoyl-[acp] | cytosol | 1.3.1.9, 2.3.1.86 | hiu:HIB_19080 | -
C-acyltransferase(decarboxylating, oxoacyl- and enoyl-reducing and | NADP + Myristoyl-ACP <=> NADPH + 2 H+ + (2E)-Tetradecenoyl-[acp] | cytosol | 1.3.1.10, 2.3.1.85 | hiu:HIB_19080 | -
Fatty-Acid Synthase | 2 H+ + R-3-hydroxypalmitoyl-acyl-carrierprotein- <=> (2E)-Hexadecenoyl-[acp] + H2O | cytosol | 2.3.1.85, 2.3.1.86, 4.2.1.61 | hin:HI1325 or hin:HI1062 | -
Hexadecanoyl-[Acyl-Carrier Protein:Malonyl-Coa | NADPH + H+ + (2E)-Hexadecenoyl-[acp] <=> NADP + hexadecanoyl-acp | cytosol | 1.3.1.10, 2.3.1.85 | hiu:HIB_19080 | -
2enoyl-acp reductase (c16:0) | NAD + hexadecanoyl-acp <=> NADH + H+ + (2E)-Hexadecenoyl-[acp] | cytosol | 1.3.1.9, 2.3.1.86 | hiu:HIB_19080 | -
Acyl-Coenzyme A Ligase | Palmitate + ATP + CoA => Palmitoyl-CoA + PPi + AMP + H+ | cytosol | 6.2.1.3 | bgm:CAL15_20670 or hiu:HIB_05010 or hic:NTHIC486_01042 | -

Genes: hin:HI0406, hif:HIBPF_12760, hin:HI1260, hif:HIBPF_12770, hit:NTHI0244, hin:HI1325, hin:HI1062, bgm:CAL15_20670, hiu:HIB_05010, hic:NTHIC486_01042, hin:HI1533, hiq:CGSHiGG_03375, hiu:HIB_19080